One subsystem of Path2Models BMID000000141117, a genome-scale metabolic model of Xanthomonas campestris pv. campestris (strain B100): 27 reactions and 33 genes.
The model assigns no subsystems; reactions are grouped by the KEGG pathway of their KEGG reaction, so a group may be only a fragment of its pathway. Arrows are two-way because the pipeline did not curate directions.

reaction | equation | compartment | EC | gene rule | PMID
succinyl-CoA:acetoacetate CoA-transferase | acetoacetate + succinyl-CoA(5-) <-> acetoacetyl-CoA(4-) + succinate(2-) | intracellular | 2.8.3.5 | xccb100_3727 or xccb100_3728 | -
Acetyl-CoA:acetyl-CoA C-acetyltransferase | CoA + acetoacetyl-CoA(4-) <-> 2 acetyl-CoA(4-) | intracellular | 2.3.1.16, 2.3.1.9 | xccb100_0215 or xccb100_3005 | -
(S)-3-hydroxy-3-methylglutaryl-CoA acetoacetate-lyase (acetyl-CoA-forming) | acetoacetate + acetyl-CoA(4-) <-> (3S)-3-hydroxy-3-methylglutaryl-CoA(5-) | intracellular | 4.1.3.4 | xccb100_2120 or MetaCyc_GHW4_2165_MONOMER | -
(S)-3-Hydroxy-3-methylglutaryl-CoA hydro-lyase (trans-3-methylglutaconyl-CoA-forming) | H2O + 3-methylglutaconyl-CoA <-> (3S)-3-hydroxy-3-methylglutaryl-CoA(5-) | intracellular | 4.2.1.18 | xccb100_2121 or MetaCyc_GHW4_2166_MONOMER | -
acetyl-CoA:propanoyl-CoA 2-C-acetyltransferase | CoA + 2-methylacetoacetyl-CoA(4-) <-> acetyl-CoA(4-) + propionyl-CoA(4-) | intracellular | 2.3.1.16, 2.3.1.9 | xccb100_2277 | -
(S)-Methylmalonate semialdehyde:NAD+ oxidoreductase (CoA-propanoylating) | CoA + NAD(+) + (S)-methylmalonate semialdehyde <-> NADH(2-) + CO(2) + propionyl-CoA(4-) | intracellular | 1.2.1.27 | xccb100_3043 | -
R07603 | 2 H(+) + (S)-3-methyl-2-oxovalerate + Thiamine diphosphate <-> CO(2) + 2-Methyl-1-hydroxybutyl-TPP | intracellular | 1.2.4.4 | xccb100_2787 or xccb100_3804 | -
R07604 | H(+) + [Dihydrolipoyllysine-residue (2-methylpropanoyl)transferase] S-(2-methylbutanoyl)dihydrolipoyllysine + Thiamine diphosphate <-> 2-Methyl-1-hydroxybutyl-TPP + Enzyme N6-(lipoyl)lysine | intracellular | 1.2.4.4 | xccb100_2787 or xccb100_3804 | -
enzyme N6-(dihydrolipoyl)lysine:NAD+ oxidoreductase | H(+) + NADH(2-) + Enzyme N6-(lipoyl)lysine <-> dihydrolipoylprotein + NAD(+) | intracellular | 1.8.1.4 | xccb100_2787 or xccb100_3804 or xccb100_2785 or xccb100_2786 or xccb100_0461 or xccb100_0463 or xccb100_0464 or xccb100_0605 or xccb100_3806 | -
(S)-2-methylbutanoyl-CoA:enzyme N6-(dihydrolipoyl)lysine S-(2-methylbutanoyl)transferase | dihydrolipoylprotein + 2-methylbutanoyl-CoA <-> CoA + [Dihydrolipoyllysine-residue (2-methylpropanoyl)transferase] S-(2-methylbutanoyl)dihydrolipoyllysine | intracellular | 2.3.1.168 | xccb100_2787 or xccb100_3804 | -
(3R)-beta-leucine:NAD+ oxidoreductase(deaminating) | H2O + (3R)-beta-leucine zwitterion + NAD(+) <-> H(+) + NADH(2-) + NH4(+) + 3-oxo-4-methylpentanoate | intracellular | 1.4.1.9 | xccb100_3003 | -
L-leucine:NAD+ oxidoreductase (deaminating) | H(+) + NADH(2-) + NH4(+) + 4-methyl-2-oxopentanoate <-> L-leucine zwitterion + H2O + NAD(+) | intracellular | 1.4.1.9 | xccb100_3003 or xccb100_3500 or MetaCyc_GHW4_3067_MONOMER | -
L-Leucine:2-oxoglutarate aminotransferase | 4-methyl-2-oxopentanoate + L-glutamate <-> L-leucine zwitterion + 2-oxoglutarate | intracellular | 2.6.1.42, 2.6.1.6, 2.6.1.67 | xccb100_3500 or xccb100_3003 or MetaCyc_GHW4_3583_MONOMER | -
L-Valine:2-oxoglutarate aminotransferase | 3-methyl-2-oxobutanoate + L-glutamate <-> L-valine zwitterion + 2-oxoglutarate | intracellular | 2.6.1.42, 2.6.1.6 | xccb100_3500 or xccb100_0833 or xccb100_3003 or MetaCyc_GHW4_3583_MONOMER | -
L-Isoleucine:2-oxoglutarate aminotransferase | 2-oxoglutarate + L-isoleucine zwitterion <-> (S)-3-methyl-2-oxovalerate + L-glutamate | intracellular | 2.6.1.42, 2.6.1.67 | xccb100_3500 or xccb100_3003 or MetaCyc_GHW4_3583_MONOMER | -
L-Isoleucine:oxygen oxidoreductase (deaminating) | H2O + L-isoleucine zwitterion + dioxygen <-> NH4(+) + hydrogen peroxide + (S)-3-methyl-2-oxovalerate | intracellular | 1.4.3.2 | xccb100_3500 | -
L-Valine:NAD+ oxidoreductase(deaminating) | H(+) + NADH(2-) + NH4(+) + 3-methyl-2-oxobutanoate <-> L-valine zwitterion + H2O + NAD(+) | intracellular | 1.4.1.23, 1.4.1.9 | xccb100_3003 or xccb100_0833 or xccb100_3500 | -
3-Hydroxy-2-methylpropanoate:NAD+ oxidoreductase | 3-hydroxy-2-isobutyrate + NAD(+) <-> H(+) + NADH(2-) + (S)-methylmalonate semialdehyde | intracellular | 1.1.1.31, 1.1.1.35 | xccb100_3037 or xccb100_3039 or MetaCyc_GHW4_3103_MONOMER | -
(S)-Methylmalonate semialdehyde:NAD+ oxidoreductase | H2O + NAD(+) + (S)-methylmalonate semialdehyde <-> 2 H(+) + NADH(2-) + methylmalonate(2-) | intracellular | 1.2.1.3 | xccb100_0110 or xccb100_2474 | -
(2S,3S)-3-hydroxy-2-methylbutanoyl-CoA:NAD+ oxidoreductase | H(+) + NADH(2-) + 2-methylacetoacetyl-CoA(4-) <-> (2S,3S)-3-hydroxy-2-methylbutanoyl-CoA(4-) + NAD(+) | intracellular | 1.1.1.178, 1.1.1.35 | xccb100_3037 | -
(2S,3S)-3-Hydroxy-2-methylbutanoyl-CoA hydro-liase | H2O + 2-methylbut-2-enoyl-CoA <-> (2S,3S)-3-hydroxy-2-methylbutanoyl-CoA(4-) | intracellular | 4.2.1.17 | xccb100_3037 | -
L-Alanine:3-oxopropanoate aminotransferase | L-alanine zwitterion + (S)-methylmalonate semialdehyde <-> (S)-3-aminoisobutyric acid zwitterion + pyruvate | intracellular | 2.6.1.18 | xccb100_1815 | -
L-3-amino-isobutanoate:2-oxoglutarate aminotransferase | 2-oxoglutarate + (S)-3-aminoisobutyric acid zwitterion <-> L-glutamate + (S)-methylmalonate semialdehyde | intracellular | 2.6.1.22 | - | -
3-Methylcrotonoyl-CoA:carbon-dioxide ligase (ADP-forming) | H(+) + ADP + phosphate + 3-methylglutaconyl-CoA <-> ATP + 3-methylbut-2-enoyl-CoA + bicarbonate | intracellular | 6.4.1.4 | xccb100_0266 or xccb100_0267 | -
3-Hydroxyisopentyl-CoA hydro-lyase | H2O + 3-methylbut-2-enoyl-CoA <-> 3-hydroxyisovaleryl-CoA | intracellular | 4.2.1.17 | xccb100_3037 | -
3-methylbutanoyl-CoA:(acceptor) 2,3-oxidoreductase | H(+) + isovaleryl-CoA + FAD <-> H(+) + FADH2 + 3-methylbut-2-enoyl-CoA | intracellular | 1.3.8.4, 1.3.8.7, 1.3.99.10, 1.3.99.3 | xccb100_0268 | -
(S)-3-Hydroxyisobutyryl-CoA hydro-lyase | H2O + methacrylyl-CoA <-> (S)-3-hydroxyisobutyryl-CoA | intracellular | 4.2.1.17 | xccb100_3037 | -

Subsystem: Valine, leucine and isoleucine degradation